Organism: Morganella morganii subsp. morganii KT
Category: Metabolite Pathway / Metabolic
Propagated by homology from SMP0653502

Description:
The metabolism of 1-Acyl-sn-glycero-3-phosphoethanolamine compounds represents a tightly coordinated sequence of biosynthetic and degradative processes that connect lipid metabolism with central carbon pathways such as glycolysis. The pathway typically begins with the formation of glycerol 3-phosphate, generated through the NADPH-dependent reduction of dihydroxyacetone phosphate (DHAP) by glycerol-3-phosphate dehydrogenase, linking the lipid pathway to glycolytic intermediates. This glycerol 3-phosphate then serves as a foundational scaffold for phospholipid biosynthesis. In the first acylation step, glycerol-3-phosphate acyltransferase transfers an acyl group from a corresponding acyl-CoA (such as lauroyl-, myristoyl-, or palmitoyl-CoA) to the sn-1 position, producing a lysophosphatidic acid (LysoPA) species. A second acyl chain, typically unsaturated, is added at the sn-2 position by 1-acylglycerol-3-phosphate O-acyltransferase, forming a fully acylated phosphatidic acid (PA). This PA is then activated by CDP-diglyceride synthetase using cytidine triphosphate (CTP) to yield CDP-diacylglycerol (CDP-DG), a key intermediate in the biosynthesis of phospholipids. Through the action of phosphatidylserine synthase, L-serine is incorporated to form phosphatidylserine (PS), which is subsequently decarboxylated by phosphatidylserine decarboxylase to produce phosphatidylethanolamine (PE). This PE can then undergo N-acylation of its ethanolamine headgroup, catalyzed by phospholipase A1, which transfers an additional acyl group (often saturated) from an acyl-CoA to form 1-Acyl-sn-glycero-3-phosphoethanolamine (N-acyl-PE). At this point, the N-acyl-PE molecule may function as a membrane-associated signaling or structural lipid. However, it can also be routed back into central metabolism. Glycerophosphoryl diester phosphodiesterase hydrolyzes the compound to yield 1-acyl-sn-glycerol 3-phosphate, ethanolamine, and a proton. The liberated ethanolamine is further catabolized by ethanolamine ammonia-lyase, which converts it into acetaldehyde and ammonia. Acetaldehyde is then oxidized by acetaldehyde dehydrogenase in the presence of NAD⁺ and Coenzyme A to form acetyl-CoA, a core metabolic intermediate that feeds directly into the TCA cycle or glycolysis via the acetyl-CoA.

Pathway: 1-Acyl-sn-glycero-3-phosphoglycerol (N-C16:0) metabolism (SMP0698652)